Pathway: Polyketide sugar unit biosynthesis - Leptolyngbya sp. IPPAS B-1204
KEGG pathway lepi00523
Organism: Leptolyngbya sp. IPPAS B-1204 (Prokaryotes > Bacteria > Cyanobacteriota > Leptolyngbya)
The steps and any description are KEGG's general ones. This genome's genes are matched to them by orthology.
Only part of this genome's gene assignments is listed here.
Class: Metabolism > Metabolism of terpenoids and polyketides

dTDP-L-Rha biosynthesis, Glc-1P => dTDP-L-Rha (module M00793, complete in this genome)
Step 1: D-Glucose 1-phosphate => dTDP-glucose. Reaction R02328.
Step 2: dTDP-glucose => dTDP-4-oxo-6-deoxy-D-glucose. dTDP-glucose <=> dTDP-4-oxo-6-deoxy-D-glucose + H2O (R06513, EC 4.2.1.46). Catalysed by dTDP-glucose 4,6-dehydratase: rfbB (EDM05_62210).
Step 3: dTDP-4-oxo-6-deoxy-D-glucose <=> dTDP-4-dehydro-beta-L-rhamnose (R06514, EC 5.1.3.13). Catalysed by dTDP-4-dehydrorhamnose 3,5-epimerase: rfbC (EDM05_026350), rfbC (EDM05_045605).
Step 4: dTDP-4-dehydro-beta-L-rhamnose => dTDP-L-rhamnose. Reaction R02777.

Modules complete in this genome
* dTDP-L-Rha biosynthesis, Glc-1P => dTDP-L-Rha (M00793)
